Amino sugar and nucleotide sugar metabolism in Frankia alni (strain ACN14a)
Subsystem of Path2Models BMID000000141887, a genome-scale metabolic model of Frankia alni (strain ACN14a). It holds 29 reactions and 70 genes.
The model assigns no subsystems; reactions are grouped by the KEGG pathway of their KEGG reaction, so a group may be only a fragment of its pathway. Arrows are two-way because the pipeline did not curate directions.

1. UDP-glucose:NAD+ 6-oxidoreductase, EC 1.1.1.22
   H2O + UDP-D-glucose(2-) + 2 NAD(+) <-> 3 H(+) + 2 NADH(2-) + UDP-alpha-D-glucuronate(3-)  (intracellular)
   Genes: FRAAL1223 or FRAAL5745 or MetaCyc_GJ82_2022_MONOMER or MetaCyc_GJ82_1201_MONOMER or MetaCyc_GJ82_5650_MONOMER
   KEGG R00286

2. GDP-D-mannose:NAD+ 6-oxidoreductase, EC 1.1.1.132
   H2O + 2 NAD(+) + GDP-alpha-D-mannose <-> 3 H(+) + 2 NADH(2-) + GDP-D-mannuronate  (intracellular)
   Genes: MetaCyc_GJ82_2022_MONOMER
   KEGG R00880

3. GDP-mannose 4,6-hydro-lyase (GDP-4-dehydro-6-deoxy-D-mannose-forming), EC 4.2.1.47
   H2O + GDP-4-dehydro-6-deoxy-alpha-D-mannose(2-) <-> GDP-alpha-D-mannose  (intracellular)
   Genes: FRAAL1776 or FRAAL2056 or MetaCyc_GJ82_2020_MONOMER or MetaCyc_GJ82_1744_MONOMER
   KEGG R00888

4. GTP:alpha-D-mannose-1-phosphate guanylyltransferase, EC 2.7.7.13
   H(+) + GTP + alpha-D-mannose 1-phosphate(2-) <-> diphosphate(3-) + GDP-alpha-D-mannose  (intracellular)
   Genes: FRAAL1255 or FRAAL2265 or MetaCyc_GJ82_2232_MONOMER
   KEGG R00885

5. GDP:D-mannose-1-phosphate guanylyltransferase, EC 2.7.7.22
   H(+) + GDP-alpha-D-mannose + phosphate <-> H(+) + GDP(2-) + alpha-D-mannose 1-phosphate(2-)  (intracellular)
   Genes: FRAAL1255 or FRAAL2265
   KEGG R00883

6. D-mannose 6-phosphate 1,6-phosphomutase, EC 5.4.2.8
   alpha-D-mannose 1-phosphate(2-) <-> D-mannopyranose 6-phosphate(2-)  (intracellular)
   Genes: FRAAL1199 or FRAAL1271 or FRAAL2265 or MetaCyc_GJ82_1099_MONOMER or MetaCyc_GJ82_1179_MONOMER
   KEGG R01818

7. D-mannose-6-phosphate aldose-ketose-isomerase, EC 5.3.1.8
   beta-D-fructofuranose 6-phosphate(2-) <-> D-mannopyranose 6-phosphate(2-)  (intracellular)
   Genes: FRAAL1268 or MetaCyc_GJ82_1245_MONOMER
   KEGG R00772, R01819

8. UTP:alpha-D-glucose-1-phosphate uridylyltransferase, EC 2.7.7.9
   H(+) + diphosphate(3-) + UDP-D-glucose(2-) <-> H(+) + UTP (3-) + alpha-D-glucose 1-phosphate(2-)  (intracellular)
   Genes: FRAAL6397 or MetaCyc_GJ82_6292_MONOMER
   KEGG R00289

9. alpha-D-Glucose 1-phosphate 1,6-phosphomutase, EC 5.4.2.10, 5.4.2.2, 5.4.2.5, 5.4.2.6, 5.4.2.8
   alpha-D-glucose 6-phosphate(2-) <-> alpha-D-glucose 1-phosphate(2-)  (intracellular)
   Genes: FRAAL1935 or MetaCyc_GJ82_1248_MONOMER or MetaCyc_GJ82_1900_MONOMER
   KEGG R00959

10. UDP-glucose:alpha-D-galactose-1-phosphate uridylyltransferase, EC 2.7.7.12
   alpha-D-galactose 1-phosphate(2-) + UDP-D-glucose(2-) <-> alpha-D-glucose 1-phosphate(2-) + UDP-alpha-D-galactose  (intracellular)
   Genes: FRAAL5627 or MetaCyc_GJ82_5536_MONOMER
   KEGG R00955

11. CTP:alpha-D-glucose-1-phosphate cytidylyltransferase, EC 2.7.7.33
   H(+) + diphosphate(3-) + CDP-D-glucose(2-) <-> H(+) + CTP(3-) + alpha-D-glucose 1-phosphate(2-)  (intracellular)
   Genes: FRAAL6241 or MetaCyc_GJ82_6138_MONOMER
   KEGG R00956

12. ATP:alpha-D-glucose-1-phosphate adenylyltransferase, EC 2.7.7.27
   H(+) + ATP + alpha-D-glucose 1-phosphate(2-) <-> diphosphate(3-) + ADP-D-glucose  (intracellular)
   Genes: FRAAL4553 or MetaCyc_GJ82_4486_MONOMER
   KEGG R00948

13. UTP:N-acetyl-alpha-D-glucosamine-1-phosphate uridylyltransferase, EC 2.7.7.23
   H(+) + diphosphate(3-) + UDP-N-acetyl-alpha-D-glucosamine(2-) <-> H(+) + UTP (3-) + N-acetyl-alpha-D-glucosamine 1-phosphate(2-)  (intracellular)
   Genes: FRAAL6282 or MetaCyc_GJ82_6179_MONOMER
   KEGG R00416

14. Acetyl-CoA:D-glucosamine-1-phosphate N-acetyltransferase, EC 2.3.1.157
   H(+) + CoA + N-acetyl-alpha-D-glucosamine 1-phosphate(2-) <-> acetyl-CoA(4-) + alpha-D-glucosamine 1-phosphate(1-)  (intracellular)
   Genes: FRAAL6282 or MetaCyc_GJ82_5712_MONOMER
   KEGG R05332

15. D-Glucosamine 1-phosphate 1,6-phosphomutase, EC 5.4.2.10, 5.4.2.2
   alpha-D-glucosamine 1-phosphate(1-) <-> 2-ammonio-2-deoxy-D-glucopyranose 6-phosphate(1-)  (intracellular)
   Genes: FRAAL1116 or MetaCyc_GJ82_1099_MONOMER
   KEGG R02060

16. L-glutamine:D-fructose-6-phosphate isomerase (deaminating), EC 2.6.1.16
   L-glutamine zwitterion + beta-D-fructofuranose 6-phosphate(2-) <-> 2-ammonio-2-deoxy-D-glucopyranose 6-phosphate(1-) + L-glutamate  (intracellular)
   Genes: FRAAL1117 or MetaCyc_GJ82_6518_MONOMER or MetaCyc_GJ82_1100_MONOMER
   KEGG R00768

17. D-glucosamine-6-phosphate aminohydrolase (ketol isomerizing), EC 3.5.99.6
   H2O + 2-ammonio-2-deoxy-D-glucopyranose 6-phosphate(1-) <-> NH4(+) + beta-D-fructofuranose 6-phosphate(2-)  (intracellular)
   Genes: FRAAL1117
   KEGG R00765

18. alpha-D-Glucose 6-phosphate ketol-isomerase, EC 5.3.1.9
   beta-D-fructofuranose 6-phosphate(2-) <-> alpha-D-glucose 6-phosphate(2-)  (intracellular)
   Genes: FRAAL0052 or MetaCyc_GJ82_53_MONOMER
   KEGG R02740

19. ATP:alpha-D-glucose 6-phosphotransferase, EC 2.7.1.1, 2.7.1.2
   H(+) + alpha-D-glucose 6-phosphate(2-) + ADP <-> ATP + alpha-D-glucose  (intracellular)
   Genes: FRAAL5091 or FRAAL5876 or FRAAL5682
   KEGG R01786

20. Polyphosphate:D-glucose 6-phosphotransferase, EC 2.7.1.63
   an oligophosphate + alpha-D-glucose <-> an oligophosphate + alpha-D-glucose 6-phosphate(2-)  (intracellular)
   Genes: FRAAL5682 or FRAAL5091 or FRAAL5876
   KEGG R02189

21. UTP:alpha-D-galactose-1-phosphate uridylyltransferase, EC 2.7.7.10
   H(+) + diphosphate(3-) + UDP-alpha-D-galactose <-> H(+) + UTP (3-) + alpha-D-galactose 1-phosphate(2-)  (intracellular)
   Genes: FRAAL5627
   KEGG R00502

22. ATP:D-galactose 1-phosphotransferase, EC 2.7.1.6
   H(+) + alpha-D-galactose 1-phosphate(2-) + ADP <-> ATP + D-galactopyranose  (intracellular)
   Genes: FRAAL5626
   KEGG R01092

23. UDP-glucose 4-epimerase, EC 5.1.3.2
   UDP-D-glucose(2-) <-> UDP-alpha-D-galactose  (intracellular)
   Genes: FRAAL0508 or FRAAL0977 or FRAAL1490 or FRAAL1626 or FRAAL5746 or MetaCyc_GJ82_2544_MONOMER or MetaCyc_GJ82_5905_MONOMER or MetaCyc_GJ82_502_MONOMER or MetaCyc_GJ82_958_MONOMER or MetaCyc_GJ82_1462_MONOMER or MetaCyc_GJ82_1598_MONOMER or MetaCyc_GJ82_5651_MONOMER or MetaCyc_GJ82_6154_MONOMER
   KEGG R00291

24. UDP-N-acetyl-D-glucosamine 2-epimerase, EC 3.2.1.-, 3.2.1.183, 5.1.3.14
   H2O + UDP-N-acetyl-alpha-D-glucosamine(2-) <-> H(+) + UDP + N-acetyl-alpha-D-mannosamine  (intracellular)
   Genes: FRAAL2057 or FRAAL2071
   KEGG R00414

25. UDP-N-acetyl-D-glucosamine 2-epimerase, EC 5.1.3.14
   UDP-N-acetyl-alpha-D-glucosamine(2-) <-> UDP-N-acetyl-alpha-D-mannosamine  (intracellular)
   Genes: FRAAL2057 or FRAAL2071 or MetaCyc_GJ82_2021_MONOMER or MetaCyc_GJ82_2035_MONOMER
   KEGG R00420

26. Phosphoenolpyruvate:UDP-N-acetyl-D-glucosamine 1-carboxyvinyl-transferase, EC 2.5.1.7
   UDP-N-acetyl-alpha-D-glucosamine(2-) + phosphoenolpyruvate <-> UDP-N-acetyl-3-O-(1-carboxylatovinyl)-alpha-D-glucosamine + phosphate  (intracellular)
   Genes: FRAAL5820 or FRAAL5925 or MetaCyc_GJ82_5723_MONOMER or MetaCyc_GJ82_5825_MONOMER
   KEGG R00660

27. UDP-N-acetylmuramate:NADP+ oxidoreductase, EC 1.1.1.158
   H(+) + UDP-N-acetyl-3-O-(1-carboxylatovinyl)-alpha-D-glucosamine + NADPH <-> NADP(+) + UDP-N-acetyl-alpha-D-muramate  (intracellular)
   KEGG R03192

28. chitobiose N-acetylglucosaminohydrolase, EC 3.2.1.52
   N,N'-diacetylchitobiose + H2O <-> 2 N-acetyl-D-glucosamine  (intracellular)
   Genes: FRAAL0843 or FRAAL0882 or MetaCyc_GJ82_827_MONOMER or MetaCyc_GJ82_864_MONOMER
   KEGG R00022, R06141

29. Chitin amidohydrolase, EC 3.5.1.41
   H2O + chitin <-> acetate + chitosan  (intracellular)
   Genes: FRAAL1746 or MetaCyc_GJ82_1714_MONOMER or MetaCyc_GJ82_4841_MONOMER
   KEGG R02333

Genes: FRAAL0052, MetaCyc_GJ82_53_MONOMER, FRAAL1935, MetaCyc_GJ82_1248_MONOMER, MetaCyc_GJ82_1900_MONOMER, FRAAL5091, FRAAL5876, FRAAL5682, FRAAL6397, MetaCyc_GJ82_6292_MONOMER, FRAAL1223, FRAAL5745, MetaCyc_GJ82_2022_MONOMER, MetaCyc_GJ82_1201_MONOMER, MetaCyc_GJ82_5650_MONOMER, FRAAL1268, MetaCyc_GJ82_1245_MONOMER, FRAAL1199, FRAAL1271, FRAAL2265, MetaCyc_GJ82_1099_MONOMER, MetaCyc_GJ82_1179_MONOMER, FRAAL1776, FRAAL2056, MetaCyc_GJ82_2020_MONOMER, MetaCyc_GJ82_1744_MONOMER, FRAAL1255, MetaCyc_GJ82_2232_MONOMER, FRAAL0508, FRAAL0977, FRAAL1490, FRAAL1626, FRAAL5746, MetaCyc_GJ82_2544_MONOMER, MetaCyc_GJ82_5905_MONOMER, MetaCyc_GJ82_502_MONOMER, MetaCyc_GJ82_958_MONOMER, MetaCyc_GJ82_1462_MONOMER, MetaCyc_GJ82_1598_MONOMER, MetaCyc_GJ82_5651_MONOMER, MetaCyc_GJ82_6154_MONOMER, FRAAL5627, MetaCyc_GJ82_5536_MONOMER, FRAAL5626, FRAAL1117, MetaCyc_GJ82_6518_MONOMER, MetaCyc_GJ82_1100_MONOMER, FRAAL6241, MetaCyc_GJ82_6138_MONOMER, FRAAL4553, MetaCyc_GJ82_4486_MONOMER, FRAAL6282, MetaCyc_GJ82_6179_MONOMER, FRAAL2057, FRAAL2071, FRAAL1116, MetaCyc_GJ82_5712_MONOMER, MetaCyc_GJ82_2021_MONOMER, MetaCyc_GJ82_2035_MONOMER, FRAAL5820, FRAAL5925, MetaCyc_GJ82_5723_MONOMER, MetaCyc_GJ82_5825_MONOMER, FRAAL0843, FRAAL0882, MetaCyc_GJ82_827_MONOMER, MetaCyc_GJ82_864_MONOMER, FRAAL1746, MetaCyc_GJ82_1714_MONOMER, MetaCyc_GJ82_4841_MONOMER